# Cardiolipin Biosynthesis CL(10:0/17:0/i-17:0/23:0) (SMP0178522)

Organism: Homo sapiens
Category: Metabolic

## Description
Cardiolipin (CL) is an important component of the inner mitochondrial membrane where it constitutes about 20% of the total lipid composition. It is essential for the optimal function of numerous enzymes that are involved in mitochondrial energy metabolism (Wikipedia). Cardiolipin biosynthesis occurs mainly in the mitochondria, but there also exists an alternative synthesis route for CDP-diacylglycerol that takes place in the endoplasmic reticulum. This second route may supplement this pathway. All membrane-localized enzymes are coloured dark green in the image. First, dihydroxyacetone phosphate (or glycerone phosphate) from glycolysis is used by the cytosolic enzyme glycerol-3-phosphate dehydrogenase [NAD(+)] to synthesize sn-glycerol 3-phosphate. Second, the mitochondrial outer membrane enzyme glycerol-3-phosphate acyltransferase esterifies an acyl-group to the sn-1 position of sn-glycerol 3-phosphate to form 1-acyl-sn-glycerol 3-phosphate (lysophosphatidic acid or LPA). Third, the enzyme 1-acyl-sn-glycerol-3-phosphate acyltransferase converts LPA into phosphatidic acid (PA or 1,2-diacyl-sn-glycerol 3-phosphate) by esterifying an acyl-group to the sn-2 position of the glycerol backbone. PA is then transferred to the inner mitochondrial membrane to continue cardiolipin synthesis. Fourth, magnesium-dependent phosphatidate cytidylyltransferase catalyzes the conversion of PA into CDP-diacylglycerol. Fifth, CDP-diacylglycerol--glycerol-3-phosphate 3-phosphatidyltransferase synthesizes phosphatidylglycerophosphate (PGP). Sixth, phosphatidylglycerophosphatase and protein-tyrosine phosphatase dephosphorylates PGP to form phosphatidylglycerol (PG). Last, cardiolipin synthase catalyzes the synthesis of cardiolipin by transferring a phosphatidyl group from a second CDP-diacylglycerol to PG. It requires a divalent metal cation cofactor.

## References
PMID 16678169, PMID 21173190, PMID 22409430, PMID 18238778, PMID 16460752, PMID 24549054, PMID 7772607, PMID 14702039, PMID 17974005